# Cardiolipin Biosynthesis CL(16:1(9Z)/18:0/22:5(7Z,10Z,13Z,16Z,19Z)/22:5(7Z,10Z,13Z,16Z,19Z)) (SMP0077831, PW078847)

Organism: Bos taurus
Category: Metabolic

## Description
Cardiolipin (CL) is an important component of the inner mitochondrial membrane where it constitutes about 20% of the total lipid composition. It is essential for the optimal function of numerous enzymes that are involved in mitochondrial energy metabolism. (Wikipedia) Cardiolipin biosynthesis occurs mainly in the mitochondria, but there also exists an alternative synthesis route for CDP-diacylglycerol that takes place in the endoplasmic reticulum. This second route may supplement this pathway. All membrane-localized enzymes are coloured dark green in the image. First, dihydroxyacetone phosphate (or glycerone phosphate) from glycolysis is used by the cytosolic enzyme glycerol-3-phosphate dehydrogenase [NAD(+)] to synthesize sn-glycerol 3-phosphate. Second, the mitochondrial outer membrane enzyme glycerol-3-phosphate acyltransferase esterifies an acyl-group to the sn-1 position of sn-glycerol 3-phosphate to form 1-acyl-sn-glycerol 3-phosphate (lysophosphatidic acid or LPA). Third, the enzyme 1-acyl-sn-glycerol-3-phosphate acyltransferase converts LPA into phosphatidic acid (PA or 1,2-diacyl-sn-glycerol 3-phosphate) by esterifying an acyl-group to the sn-2 position of the glycerol backbone. PA is then transferred to the inner mitochondrial membrane to continue cardiolipin synthesis. Fourth, magnesium-dependent phosphatidate cytidylyltransferase catalyzes the conversion of PA into CDP-diacylglycerol. Fifth, CDP-diacylglycerol--glycerol-3-phosphate 3-phosphatidyltransferase synthesizes phosphatidylglycerophosphate (PGP). Sixth, phosphatidylglycerophosphatase and protein-tyrosine phosphatase dephosphorylates PGP to form phosphatidylglycerol (PG). Last, cardiolipin synthase catalyzes the synthesis of cardiolipin by transferring a phosphatidyl group from a second CDP-diacylglycerol to PG. It requires a divalent metal cation cofactor.

## Steps
1. NADH + Dihydroxyacetone phosphate + Hydrogen Ion => NAD + Glycerol 3-phosphate; catalyst: Glycerol-3-phosphate dehydrogenase [NAD(+)], cytoplasmic (GPD1)
2. Palmitoleyl-CoA + Glycerol 3-phosphate => Coenzyme A + LPA(16:1(9Z)/0:0); catalyst: Dihydroxyacetone phosphate acyltransferase (GNPAT)
3. Stearoyl-CoA + LPA(16:1(9Z)/0:0) => Coenzyme A + PA(16:1(9Z)/18:0); catalyst: 1-acyl-sn-glycerol-3-phosphate acyltransferase delta (AGPAT4)
4. Transport: PA(16:1(9Z)/18:0) [Mitochondrial Outer Membrane] => PA(16:1(9Z)/18:0) [Mitochondrial Inner Membrane]
5. PA(16:1(9Z)/18:0) + Cytidine triphosphate => Pyrophosphate + CDP-DG(16:1(9Z)/18:0); catalyst: Phosphatidate cytidylyltransferase 2 (CDS2); EC 2.7.7.41
6. CDP-DG(16:1(9Z)/18:0) + Glycerol 3-phosphate => PGP(16:1(9Z)/18:0) + Cytidine monophosphate; catalyst: CDP-diacylglycerol--glycerol-3-phosphate 3-phosphatidyltransferase, mitochondrial (PGS1); EC 2.7.8.5
7. PGP(16:1(9Z)/18:0) + Water => PG(16:1(9Z)/18:0) + Phosphate; catalyst: Protein tyrosine phosphatase, mitochondrial 1 (PTPMT1)
8. PG(16:1(9Z)/18:0) + CDP-DG(22:5(7Z,10Z,13Z,16Z,19Z)/22:5(7Z,10Z,13Z,16Z,19Z)) => Cytidine monophosphate + CL(16:1(9Z)/18:0/22:5(7Z,10Z,13Z,16Z,19Z)/22:5(7Z,10Z,13Z,16Z,19Z)); catalyst: CRLS1 protein (CRLS1)

## Linked pathways
Glycolysis via Dihydroxyacetone phosphate

## Proteins
Glycerol-3-phosphate dehydrogenase [NAD(+)], cytoplasmic (GPD1, Q5EA88); Phosphatidate cytidylyltransferase 2 (CDS2, A0JNC1); Dihydroxyacetone phosphate acyltransferase (GNPAT, A4IF87); CDP-diacylglycerol--glycerol-3-phosphate 3-phosphatidyltransferase, mitochondrial (PGS1, Q2KJ28); CRLS1 protein (CRLS1, A5PJS7); Protein tyrosine phosphatase, mitochondrial 1 (PTPMT1, Q2NKZ7); 1-acyl-sn-glycerol-3-phosphate acyltransferase delta (AGPAT4, Q5E9R2)

## Metabolites
CDP-DG(16:1(9Z)/18:0); CDP-DG(22:5(7Z,10Z,13Z,16Z,19Z)/22:5(7Z,10Z,13Z,16Z,19Z)); CL(16:1(9Z)/18:0/22:5(7Z,10Z,13Z,16Z,19Z)/22:5(7Z,10Z,13Z,16Z,19Z)); Coenzyme A; Cytidine monophosphate; Cytidine triphosphate; Dihydroxyacetone phosphate; Glycerol 3-phosphate; Hydrogen Ion; LPA(16:1(9Z)/0:0); NAD; NADH; PA(16:1(9Z)/18:0); PG(16:1(9Z)/18:0); PGP(16:1(9Z)/18:0); Palmitoleyl-CoA; Phosphate; Pyrophosphate; Stearoyl-CoA; Water